Valine, leucine and isoleucine degradation in Planococcus faecalis
Subsystem of 1598147.0 (lanl/friendlyNets), a genome-scale metabolic model of Planococcus faecalis. It holds 23 reactions and 24 genes.
The model file names no subsystems; reactions are grouped by the subsystem or pathway that their identifiers have in BiGG, VMH, KEGG or MetaCyc, so a group may be only a fragment of its pathway.

reaction | equation | compartment | EC | gene rule | PMID
rxn01355_c0: Propanoyl-CoA:carbon-dioxide ligase (ADP-forming) | Propionyl-CoA + ATP + H2CO3 → D-methylmalonyl-CoA + ADP + Phosphate + H+ | cytosol | 6.4.1.3 | WP_058385480.1 | -
rxn01996_c0: Methylmalonyl-CoA epimerase | L-methylmalonyl-CoA ⇌ D-methylmalonyl-CoA | cytosol | 5.1.99.1 | WP_071154018.1 | -
rxn02933_c0: (2S,3S)-3-hydroxy-2-methylbutanoyl-CoA:NAD+ oxidoreductase | 2-methyl-3-hydroxy-butyryl-CoA + NAD ⇌ 2-Methylacetoacetyl-CoA + NADH + H+ | cytosol | 1.1.1.178, 1.1.1.35 | WP_071154137.1 or WP_071153854.1 or WP_078080100.1 | -
rxn00676_c0: acetyl-CoA:propanoyl-CoA 2-C-acetyltransferase | Acetyl-CoA + Propionyl-CoA ⇌ CoA + 2-Methylacetoacetyl-CoA | cytosol | 2.3.1.16, 2.3.1.9 | WP_078080243.1 or WP_071154510.1 or WP_071153512.1 | -
rxn01925_c0: 2-methylpropanoyl-CoA:enzyme N6-(dihydrolipoyl)lysine S-(2-methylpropanoyl)transferase | Dihydrolipoamide + Isobutyryl-CoA ⇌ CoA + S-(2-Methylpropionyl)-dihydrolipoamide | cytosol | 2.3.1.168 | WP_078080361.1 | -
rxn07431_c0: rxn07431 | Lipoamide + 2-Methyl-1-hydroxypropyl-TPP ⇌ TPP + S-(2-Methylpropionyl)-dihydrolipoamide | cytosol | 1.2.4.4 | WP_058385488.1 and WP_058385489.1 | -
rxn07434_c0: rxn07434 | 3MOP + TPP + H+ → 2-Methyl-1-hydroxybutyl-TPP + CO2 | cytosol | 1.2.4.4 | WP_058385488.1 and WP_058385489.1 | -
rxn07435_c0: rxn07435 | Lipoamide + 2-Methyl-1-hydroxybutyl-TPP ⇌ S-(2-Methylbutanoyl)-dihydrolipoamide-E + TPP | cytosol | 1.2.4.4 | WP_058385488.1 and WP_058385489.1 | -
rxn07433_c0: rxn07433 | 3-Methyl-1-hydroxybutyl-TPP + Lipoamide ⇌ S-(3-Methylbutanoyl)-dihydrolipoamide-E + TPP | cytosol | 1.2.4.4 | WP_058385488.1 and WP_058385489.1 | -
rxn07430_c0: rxn07430 | TPP + H+ + 3-Methyl-2-oxobutanoate → CO2 + 2-Methyl-1-hydroxypropyl-TPP | cytosol | 1.2.4.4 | WP_058385488.1 and WP_058385489.1 | -
rxn07432_c0: rxn07432 | TPP + H+ + 4MOP → CO2 + 3-Methyl-1-hydroxybutyl-TPP | cytosol | 1.2.4.4 | WP_058385488.1 and WP_058385489.1 | -
rxn06586_c0: 3-methylbutanoyl-CoA:enzyme N6-(dihydrolipoyl)lysine S-(3-methylbutanoyl)transferase | Dihydrolipoamide + Isovaleryl-CoA ⇌ CoA + S-(3-Methylbutanoyl)-dihydrolipoamide-E | cytosol | 2.3.1.168 | WP_078080361.1 | -
rxn06335_c0: (S)-2-methylbutanoyl-CoA:enzyme N6-(dihydrolipoyl)lysine S-(2-methylbutanoyl)transferase | Dihydrolipoamide + 2-Methylbutyryl-CoA ⇌ CoA + S-(2-Methylbutanoyl)-dihydrolipoamide-E | cytosol | 2.3.1.168 | WP_078080361.1 | -
rxn01575_c0: L-Isoleucine:2-oxoglutarate aminotransferase | L-Isoleucine + 2-Oxoglutarate ⇌ L-Glutamate + 3MOP | cytosol | 2.6.1.42 | WP_058383939.1 or WP_071153305.1 | -
rxn00903_c0: L-Valine:2-oxoglutarate aminotransferase | 2-Oxoglutarate + L-Valine ⇌ L-Glutamate + 3-Methyl-2-oxobutanoate | cytosol | 2.6.1.42, 2.6.1.6 | WP_058383939.1 or WP_071153305.1 | -
rxn00806_c0: L-Leucine:2-oxoglutarate aminotransferase | 2-Oxoglutarate + L-Leucine ⇌ L-Glutamate + 4MOP | cytosol | 2.6.1.42, 2.6.1.6, 2.6.1.67 | WP_058383939.1 or WP_071153305.1 | -
rxn00804_c0: L-leucine:NAD+ oxidoreductase(deaminating) | H2O + NAD + L-Leucine ⇌ 4MOP + NADH + NH3 + H+ | cytosol | 1.4.1.9 | WP_058385492.1 | -
rxn01045_c0: L-Valine:NAD+ oxidoreductase(deaminating) | L-Valine + H2O + NAD ⇌ NADH + NH3 + H+ + 3-Methyl-2-oxobutanoate | cytosol | 1.4.1.-, 1.4.1.23, 1.4.1.9 | WP_058385492.1 | -
rxn02949_c0: (S)-3-Hydroxyisobutyryl-CoA hydro-lyase | Methacrylyl-CoA + H2O ⇌ (S)-3-Hydroxyisobutyryl-CoA | cytosol | 4.2.1.17 | WP_071153207.1 or WP_078080574.1 or WP_078080708.1 or WP_071154137.1 or WP_071153677.1 or WP_058385956.1 | -
rxn02934_c0: (2S,3S)-3-Hydroxy-2-methylbutanoyl-CoA hydro-liase | 2-methyl-3-hydroxy-butyryl-CoA ⇌ H2O + Tiglyl-CoA | cytosol | 4.2.1.17 | WP_071153207.1 or WP_078080574.1 or WP_078080708.1 or WP_071154137.1 or WP_071153677.1 or WP_058385956.1 | -
rxn02866_c0: 3-Methylbutanoyl-CoA:(acceptor) 2,3-oxidoreductase | Dimethylacryloyl-CoA + FADH2 → Isovaleryl-CoA + FAD + H+ | cytosol | 1.3.8.4, 1.3.99.10, 1.3.99.3 | WP_078080342.1 | -
rxn00602_c0: (R)-Methylmalonyl-CoA CoA-carbonylmutase | L-methylmalonyl-CoA ⇌ Succinyl-CoA | cytosol | 5.4.99.2 | WP_078080671.1 or WP_078080363.1 or WP_078080362.1 | -
rxn02889_c0: 3-Methylcrotonoyl-CoA:carbon-dioxide ligase (ADP-forming) | ATP + H2CO3 + Dimethylacryloyl-CoA → 3-Methylglutaconyl-CoA + ADP + Phosphate + H+ | cytosol | 6.4.1.4 | WP_078080573.1 | -